Serinicoccus-marinus (paromita98/RECONSTRUCTION-OF-GENOME-SCALE-METABOLIC-MODEL): TYR-DEG-4HPAC
Organism: Serinicoccus marinus
19 reactions and 4 genes.

reaction | equation | compartment | EC | gene rule | PMID
Tryptamine:oxygen oxidoreductase(deaminating)(flavin-containing) | H2O + O2 + Tryptamine => H2O2 + NH3 + Indoleacetaldehyde | cytosol | 1.4.3.4, 1.4.3.9 | - | -
Tyramine:oxygen oxidoreductase(deaminating)(flavin-containing) | H2O + O2 + Tyramine => H2O2 + NH3 + 4-Hydroxyphenylacetaldehyde | cytosol | 1.4.3.4, 1.4.3.9 | - | -
4-Hydroxyphenylacetaldehyde:NAD+ oxidoreductase | H2O + NAD + 4-Hydroxyphenylacetaldehyde <=> 2 H+ + NADH + 4-Hydroxyphenylacetate | cytosol | 1.2.1.5 | NZ_CP043808_1_1169361_1170830 or NZ_CP043808_1_118433_117195 or NZ_CP043808_1_1233808_1234938 or NZ_CP043808_1_1243230_1244666 | -
Aminoacetone:oxygen oxidoreductase(deaminating)(flavin-containing) | H2O + O2 + Aminoacetone => H2O2 + NH3 + 2-Oxopropanal | cytosol | 1.4.3.4, 1.4.3.9 | - | -
4-[(1R)-2-Amino-1-hydroxyethyl]-1,2-benzenediol:oxygen oxidoreductase(deaminating)(flavin-containing) | H2O + O2 + Arterenol => H2O2 + NH3 + 3,4-Dihydroxymandelaldehyde | cytosol | 1.4.3.4, 1.4.3.9 | - | -
Phenethylamine:oxygen oxidoreductase (deaminating) | H2O + O2 + Phenethylamine => H2O2 + NH3 + alpha-Tolualdehyde | cytosol | 1.4.3.4, 1.4.3.9 | - | -
5-Hydroxytryptamine:oxygen oxidoreductase(deaminating)(flavin-containing) | H2O + O2 + Serotonin => H2O2 + NH3 + 5-Hydroxyindoleacetaldehyde | cytosol | 1.4.3.4, 1.4.3.9 | - | -
4-[(1R)-1-Hydroxy-2-(methylamino)ethyl]-1,2-benzenediol:oxygen oxidoreductase(deaminating)(flavin-containing) | H2O + O2 + L-Adrenaline => H2O2 + Methanamine + 3,4-Dihydroxymandelaldehyde | cytosol | 1.4.3.4, 1.4.3.9 | - | -
N-Acetylputrescine:oxygen oxidoreductase(deaminating)(flavin-containing) | H2O + O2 + N-Acetylputrescine => H2O2 + NH3 + N4-Acetylaminobutanal | cytosol | 1.4.3.4, 1.4.3.9 | - | -
4-(2-Aminoethyl)-1,2-benzenediol:oxygen oxidoreductase(deaminating)(flavin-containing) | H2O + O2 + Dopamine => H2O2 + NH3 + Protocatechuatealdehyde | cytosol | 1.4.3.4, 1.4.3.9 | - | -
N-Methylhistamine:oxygen oxidoreductase (deaminating) (copper-containing) | H2O + O2 + 3-Methylhistamine => H2O2 + NH3 + Methylimidazoleacetaldehyde | cytosol | 1.4.3.4, 1.4.3.9 | - | -
3-Methoxytyramine:oxygen oxidoreductase (deaminating) (copper-containing) | H2O + O2 + 3-Methoxytyramine => H2O2 + NH3 + 3-Methoxy-4-hydroxyphenylacetaldehyde | cytosol | 1.4.3.4, 1.4.3.9 | - | -
L-Normetanephrine:oxygen oxidoreductase (deaminating) (copper-containing) | H2O + O2 + L-Normetanephrine => H2O2 + NH3 + 3-Methoxy-4-hydroxyphenylglycolaldehyde | cytosol | 1.4.3.4, 1.4.3.9 | - | -
L-Metanephrine:oxygen oxidoreductase (deaminating) (flavin-containing) | H2O + O2 + L-Metanephrine => H2O2 + Methanamine + 3-Methoxy-4-hydroxyphenylglycolaldehyde | cytosol | 1.4.3.4, 1.4.3.9 | - | -
3-Hydroxykynurenamine:oxygen oxidoreductase(deaminating)(flavin-containing) | O2 + 3-Hydroxykynurenamine => H2O2 + NH3 + Quinoline-4,8-diol | cytosol | 1.4.3.4, 1.4.3.9 | - | -
5-Hydroxykynurenamine:oxygen oxidoreductase(deaminating)(flavin-containing) | O2 + 5-Hydroxykynurenamine => H2O2 + NH3 + Quinoline-4,6-diol | cytosol | 1.4.3.4, 1.4.3.9 | - | -
didemethylcitalopram:oxygen oxidoreductase(deaminating)(flavin-containing) | H2O + O2 + Didemethylcitalopram => H2O2 + NH3 + Citalopram aldehyde | cytosol | 1.4.3.4, 1.4.3.9 | - | -
Citalopram:oxygen oxidoreductase(deaminating)(flavin-containing) | H2O + O2 + Citalopram => H2O2 + Citalopram aldehyde + (CH3)2NH | cytosol | 1.4.3.4, 1.4.3.9 | - | -
Demethylcitalopram:oxygen oxidoreductase(deaminating)(flavin-containing) | H2O + O2 + Demethylcitalopram => H2O2 + Methanamine + Citalopram aldehyde | cytosol | 1.4.3.4, 1.4.3.9 | - | -

Genes: NZ_CP043808_1_1169361_1170830, NZ_CP043808_1_118433_117195, NZ_CP043808_1_1233808_1234938, NZ_CP043808_1_1243230_1244666